Cardiolipin Biosynthesis CL(i-12:0/19:0/i-20:0/i-20:0) (SMP0710338)

Organism: Rattus norvegicus
Category: Metabolite Pathway / Metabolic
Propagated by homology from SMP0245521

Description
Cardiolipin (CL) is an important component of the inner mitochondrial membrane where it constitutes about 20% of the total lipid composition. It is essential for the optimal function of numerous enzymes that are involved in mitochondrial energy metabolism (Wikipedia). Cardiolipin biosynthesis occurs mainly in the mitochondria, but there also exists an alternative synthesis route for CDP-diacylglycerol that takes place in the endoplasmic reticulum. This second route may supplement this pathway. All membrane-localized enzymes are coloured dark green in the image. First, dihydroxyacetone phosphate (or glycerone phosphate) from glycolysis is used by the cytosolic enzyme glycerol-3-phosphate dehydrogenase [NAD(+)] to synthesize sn-glycerol 3-phosphate. Second, the mitochondrial outer membrane enzyme glycerol-3-phosphate acyltransferase esterifies an acyl-group to the sn-1 position of sn-glycerol 3-phosphate to form 1-acyl-sn-glycerol 3-phosphate (lysophosphatidic acid or LPA). Third, the enzyme 1-acyl-sn-glycerol-3-phosphate acyltransferase converts LPA into phosphatidic acid (PA or 1,2-diacyl-sn-glycerol 3-phosphate) by esterifying an acyl-group to the sn-2 position of the glycerol backbone. PA is then transferred to the inner mitochondrial membrane to continue cardiolipin synthesis. Fourth, magnesium-dependent phosphatidate cytidylyltransferase catalyzes the conversion of PA into CDP-diacylglycerol. Fifth, CDP-diacylglycerol--glycerol-3-phosphate 3-phosphatidyltransferase synthesizes phosphatidylglycerophosphate (PGP). Sixth, phosphatidylglycerophosphatase and protein-tyrosine phosphatase dephosphorylates PGP to form phosphatidylglycerol (PG). Last, cardiolipin synthase catalyzes the synthesis of cardiolipin by transferring a phosphatidyl group from a second CDP-diacylglycerol to PG. It requires a divalent metal cation cofactor.

References
PMID 15057822, PMID 22673903, PMID 15489334, PMID 15632090